Lysine metabolism in Saccharomyces cerevisiae S288C
Subsystem of The Consensus Genome-Scale Metabolic Model of Yeast (hongzhonglu/digital_cell_course), a genome-scale metabolic model of Saccharomyces cerevisiae S288C. It holds 8 reactions and 10 genes.

reaction | equation | compartment | EC | gene rule | PMID
2-aminoadipate transaminase | 2-oxoadipic acid + L-glutamate ⇌ 2-oxoglutarate + L-2-aminoadipate | cytoplasm | 2.6.1.39, 2.6.1.57, 2.6.1.7 | YER152C or ARO8 or BNA3 | 10714900, 19342587
L-aminoadipate-semialdehyde dehydrogenase (NADPH) | ATP + H+ + L-2-aminoadipate + NADPH → AMP + diphosphate + L-allysine + NADP(+) | cytoplasm | 1.2.1.31, 1.2.1.95, 2.7.8.7 | LYS2 and LYS5 | 3928261
saccharopine dehydrogenase (NADP, L-glutamate forming) | H+ + L-allysine + L-glutamate + NADPH → H2O + L-saccharopine + NADP(+) | cytoplasm | 1.5.1.10 | LYS9 | 3123231
saccharopine dehydrogenase (NAD, L-lysine forming) | H2O + L-saccharopine + NAD → 2-oxoglutarate + H+ + L-lysine + NADH | cytoplasm | 1.5.1.7 | LYS1 | 3928261
2-methylcitrate dehydratase | homocitrate ⇌ but-1-ene-1,2,4-tricarboxylic acid + H2O | mitochondrion | 4.2.1.36 | LYS4 | 5908136
homoacontinate hydratase | but-1-ene-1,2,4-tricarboxylic acid + H2O ⇌ homoisocitrate | mitochondrion | 4.2.1.36 | ACO2 or LYS4 | 2507177
homoisocitrate dehydrogenase | homoisocitrate + NAD → 2-oxoadipic acid + CO2 + NADH | mitochondrion | 1.1.1.87 | LYS12 | 10714900
citrate hydroxymutase | citrate ⇌ isocitrate | mitochondrion | 4.2.1.- | ACO2 | -